Cardiolipin Biosynthesis CL(11:0/14:0/i-16:0/i-18:0) (PW260422)

Organism: Mus musculus
Category: Metabolic
Propagated by homology from PW185922

Description:
Cardiolipin (CL) is an important component of the inner mitochondrial membrane where it constitutes about 20% of the total lipid composition. It is essential for the optimal function of numerous enzymes that are involved in mitochondrial energy metabolism (Wikipedia). Cardiolipin biosynthesis occurs mainly in the mitochondria, but there also exists an alternative synthesis route for CDP-diacylglycerol that takes place in the endoplasmic reticulum. This second route may supplement this pathway. All membrane-localized enzymes are coloured dark green in the image. First, dihydroxyacetone phosphate (or glycerone phosphate) from glycolysis is used by the cytosolic enzyme glycerol-3-phosphate dehydrogenase [NAD(+)] to synthesize sn-glycerol 3-phosphate. Second, the mitochondrial outer membrane enzyme glycerol-3-phosphate acyltransferase esterifies an acyl-group to the sn-1 position of sn-glycerol 3-phosphate to form 1-acyl-sn-glycerol 3-phosphate (lysophosphatidic acid or LPA). Third, the enzyme 1-acyl-sn-glycerol-3-phosphate acyltransferase converts LPA into phosphatidic acid (PA or 1,2-diacyl-sn-glycerol 3-phosphate) by esterifying an acyl-group to the sn-2 position of the glycerol backbone. PA is then transferred to the inner mitochondrial membrane to continue cardiolipin synthesis. Fourth, magnesium-dependent phosphatidate cytidylyltransferase catalyzes the conversion of PA into CDP-diacylglycerol. Fifth, CDP-diacylglycerol--glycerol-3-phosphate 3-phosphatidyltransferase synthesizes phosphatidylglycerophosphate (PGP). Sixth, phosphatidylglycerophosphatase and protein-tyrosine phosphatase dephosphorylates PGP to form phosphatidylglycerol (PG). Last, cardiolipin synthase catalyzes the synthesis of cardiolipin by transferring a phosphatidyl group from a second CDP-diacylglycerol to PG. It requires a divalent metal cation cofactor.

Proteins:
Glycerol-3-phosphate dehydrogenase [NAD(+)], cytoplasmic (Gpd1, P13707); Glycerol-3-phosphate dehydrogenase [NAD(+)], cytoplasmic (Gpd1, Q5DTS5); 1-Acyl-sn-glycerol-3-phosphate acyltransferase epsilon (Agpat5, Q9D1E8); 1-acyl-sn-glycerol-3-phosphate acyltransferase epsilon (Agpat5, Q8CGN6); Phosphatidate cytidylyltransferase 2 (Cds2, Q99L43); Phosphatidate cytidylyltransferase 2 (Cds2, Q6NSU1); CDP-diacylglycerol--glycerol-3-phosphate 3-phosphatidyltransferase, mitochondrial (Pgs1, Q8BHF7); CDP-diacylglycerol--glycerol-3-phosphate 3-phosphatidyltransferase, mitochondrial (Pgs1, Q8R4R7); Phosphatidylglycerophosphatase and protein-tyrosine phosphatase 1 (Ptpmt1, Q66GT5); Phosphatidylglycerophosphatase and protein-tyrosine phosphatase 1 (Ptpmt1, Q9D622); Glycerol-3-phosphate acyltransferase; Cardiolipin synthase

Genes in the diagram:
Gpam, Crls1

Metabolites:
CDP-DG(i-16:0/i-18:0); Coenzyme A; Cytidine monophosphate; Cytidine triphosphate; Dihydroxyacetone phosphate; Glycerol 3-phosphate; Hydrogen Ion; NAD; NADH; PG(16:0/16:0); Phosphate; Pyrophosphate; Tetradecanoyl-CoA ; Undecanoyl-CoA; Water

Reactions among these elements:
1. Dihydroxyacetone phosphate + NADH => Glycerol 3-phosphate + NAD; catalysed by Glycerol-3-phosphate dehydrogenase [NAD(+)], cytoplasmic (Gpd1)